One subsystem of Model Exported from COBRA Toolbox (FLAGlab/MetaPeNTACore), a genome-scale metabolic model of an organism or community that the file does not name: 12 reactions and 8 genes.
The model file names no subsystems; reactions are grouped by the subsystem or pathway that their identifiers have in BiGG, VMH, KEGG or MetaCyc, so a group may be only a fragment of its pathway.

reaction | equation | compartment | EC | gene rule | PMID
S-Adenosyl-L-methionine:methylethanolamine phosphate | S-adenosyl-L-methionine + N-methylethanolamine phosphate -> S-adenosyl-L-homocysteine + H+ + N-dimethylethanolamine phosphate | cytosol | 2.1.1.103 | - | -
S-Adenosyl-L-methionine:phosphodimethylethanolamine | S-adenosyl-L-methionine + N-dimethylethanolamine phosphate -> S-adenosyl-L-homocysteine + H+ + phosphocholine | cytosol | 2.1.1.103 | - | -
RXN4FS-3 | H+ + N-dimethylethanolamine phosphate + CTP -> diphosphate + CDP-N-dimethylethanolamine | cytosol | 2.7.7.- | - | -
RXN4FS-4 | a 1,2-diacyl-sn-glycerol + CDP-N-dimethylethanolamine -> H+ + CMP + a phosphatidyl-N-dimethylethanolamine | cytosol | 2.7.8.- | - | -
phosphatidyl-N-dimethylethanolamine N-methyltransferase | S-adenosyl-L-methionine + a phosphatidyl-N-dimethylethanolamine -> S-adenosyl-L-homocysteine + H+ + a phosphatidylcholine | cytosol | 2.1.1.71 | - | -
2.7.7.57-RXN | H+ + N-methylethanolamine phosphate + CTP -> diphosphate + CDP-N-methylethanolamine | cytosol | 2.7.7.57 | - | -
RXN4FS-1 | a 1,2-diacyl-sn-glycerol + CDP-N-methylethanolamine -> H+ + CMP + a phosphatidyl-N-methylethanolamine | cytosol | 2.7.8.- | - | -
ATP:choline phosphotransferase | ATP + choline -> H+ + phosphocholine + ADP | cytosol | 2.7.1.32 | G_PHVUL.005G017000 [PHVUL.005G017000] or G_PHVUL.004G089000 [PHVUL.004G089000] or G_PHVUL.007G083800 [PHVUL.007G083800] | -
L-1-phosphatidylethanolamine:L-serine phosphatidyltransferase | a phosphatidylethanolamine + L-serine -> ethanolamine + a phosphatidylserine | cytosol | 2.7.8.29 | - | -
ATP:ethanolamine O-phosphotransferase | ATP + ethanolamine -> H+ + ADP + O-phosphoethanolamine | cytosol | 2.7.1.82 | G_PHVUL.009G197300 [PHVUL.009G197300] or G_PHVUL.005G017000 [PHVUL.005G017000] or G_PHVUL.011G197100 [PHVUL.011G197100] or G_PHVUL.004G089000 [PHVUL.004G089000] or G_PHVUL.007G083800 [PHVUL.007G083800] | -
RXN-5641 | H+ + L-serine -> CO2 + ethanolamine | cytosol | 4.1.1.- | - | -
CDPcholine:1,2-diacylglycerol cholinephosphotransferase | a 1,2-diacyl-sn-glycerol + CDP-choline -> H+ + a phosphatidylcholine + CMP | cytosol | 2.7.8.2 | G_PHVUL.010G156400 [PHVUL.010G156400] or G_PHVUL.003G044000 [PHVUL.003G044000] or G_PHVUL.001G209800 [PHVUL.001G209800] | -

Genes: G_PHVUL.005G017000, G_PHVUL.004G089000, G_PHVUL.007G083800, G_PHVUL.009G197300, G_PHVUL.011G197100, G_PHVUL.010G156400, G_PHVUL.003G044000, G_PHVUL.001G209800

Subsystem: superpathway of phospholipid biosynthesis II (plants)